# Metabolic pathways - Burkholderia pyrrocinia (part 2 of 10)
KEGG pathway bpyr01100
Organism: Burkholderia pyrrocinia (Prokaryotes > Bacteria > Betaproteobacteria > Burkholderia)
The steps and any description are KEGG's general ones. This genome's genes are matched to them by orthology.

[Valine/isoleucine biosynthesis, pyruvate => valine / 2-oxobutanoate => isoleucine (module M00019, complete in this genome)]
(2) (S)-2-Acetolactate <=> 3-Hydroxy-3-methyl-2-oxobutanoic acid (R05071, EC 1.1.1.86). Catalysed by ketol-acid reductoisomerase: ABD05_01345.
(3) 3-Hydroxy-3-methyl-2-oxobutanoic acid => (R)-2,3-Dihydroxy-3-methylbutanoate. (R)-2,3-Dihydroxy-3-methylbutanoate + NADP+ <=> 3-Hydroxy-3-methyl-2-oxobutanoic acid + NADPH + H+ (R04440, EC 1.1.1.86). Catalysed by ketol-acid reductoisomerase: ABD05_01345.
- Alternative to steps 2-3: (S)-2-Acetolactate => (R)-2,3-Dihydroxy-3-methylbutanoate. (R)-2,3-Dihydroxy-3-methylbutanoate + NADP+ <=> (S)-2-Acetolactate + NADPH + H+ (R04439, EC 1.1.1.86). Catalysed by ketol-acid reductoisomerase: ABD05_01345.
(4) (R)-2,3-Dihydroxy-3-methylbutanoate <=> 3-Methyl-2-oxobutanoic acid. (R)-2,3-Dihydroxy-3-methylbutanoate <=> 3-Methyl-2-oxobutanoic acid + H2O (R04441, EC 4.2.1.9). Catalysed by dihydroxy-acid dehydratase: ABD05_02360, ABD05_29845.
(5) 3-Methyl-2-oxobutanoic acid <=> L-Valine. L-Valine + 2-Oxoglutarate <=> 3-Methyl-2-oxobutanoic acid + L-Glutamate (R01214, EC 2.6.1.42). Catalysed by branched-chain amino acid aminotransferase: ABD05_03205.
(6) New starting compound: 2-Oxobutanoate <=> (S)-2-Aceto-2-hydroxybutanoate. Pyruvate + 2-Oxobutanoate <=> (S)-2-Aceto-2-hydroxybutanoate + CO2 (R08648, EC 2.2.1.6). Catalysed by acetolactate synthase I/II/III large subunit: ABD05_01355, ABD05_06720, ABD05_17695, ABD05_26425, ABD05_33450; acetolactate synthase I/III small subunit: ABD05_01350.
(7) (S)-2-Aceto-2-hydroxybutanoate <=> (R)-3-Hydroxy-3-methyl-2-oxopentanoate (R05069, EC 1.1.1.86). Catalysed by ketol-acid reductoisomerase: ABD05_01345.
(8) (R)-3-Hydroxy-3-methyl-2-oxopentanoate => (R)-2,3-Dihydroxy-3-methylpentanoate. (R)-2,3-Dihydroxy-3-methylpentanoate + NADP+ <=> (R)-3-Hydroxy-3-methyl-2-oxopentanoate + NADPH + H+ (R05068, EC 1.1.1.86). Catalysed by ketol-acid reductoisomerase: ABD05_01345.
(9) (R)-2,3-Dihydroxy-3-methylpentanoate <=> (S)-3-Methyl-2-oxopentanoic acid. (R)-2,3-Dihydroxy-3-methylpentanoate <=> (S)-3-Methyl-2-oxopentanoic acid + H2O (R05070, EC 4.2.1.9). Catalysed by dihydroxy-acid dehydratase: ABD05_02360, ABD05_29845.
(10) (S)-3-Methyl-2-oxopentanoic acid <=> L-Isoleucine. L-Isoleucine + 2-Oxoglutarate <=> (S)-3-Methyl-2-oxopentanoic acid + L-Glutamate (R02199, EC 2.6.1.42). Catalysed by branched-chain amino acid aminotransferase: ABD05_03205.

[Heme biosynthesis, plants and bacteria, glutamate => heme (module M00121, complete in this genome)]
(1) L-Glutamate <=> L-Glutamyl-tRNA(Glu). tRNA(Glu) + L-Glutamate + ATP <=> L-Glutamyl-tRNA(Glu) + Diphosphate + AMP (R05578, EC 6.1.1.17). Catalysed by glutamyl-tRNA synthetase: ABD05_00215.
(2) L-Glutamyl-tRNA(Glu) <=> (S)-4-Amino-5-oxopentanoate. L-Glutamyl-tRNA(Glu) + NADPH + H+ <=> (S)-4-Amino-5-oxopentanoate + tRNA(Glu) + NADP+ (R04109, EC 1.2.1.70). Catalysed by glutamyl-tRNA reductase: ABD05_08135.
(3) (S)-4-Amino-5-oxopentanoate <=> 5-Aminolevulinate. 5-Aminolevulinate <=> (S)-4-Amino-5-oxopentanoate (R02272, EC 5.4.3.8). Catalysed by glutamate-1-semialdehyde 2,1-aminomutase: ABD05_10370, ABD05_21735.
(4) 5-Aminolevulinate <=> Porphobilinogen. 2 5-Aminolevulinate <=> Porphobilinogen + 2 H2O (R00036, EC 4.2.1.24). Catalysed by porphobilinogen synthase: ABD05_07550.
(5) Porphobilinogen <=> Hydroxymethylbilane. 4 Porphobilinogen + H2O <=> Hydroxymethylbilane + 4 Ammonia (R00084, EC 2.5.1.61). Catalysed by hydroxymethylbilane synthase: ABD05_02145.
(6) Hydroxymethylbilane <=> Uroporphyrinogen III. Hydroxymethylbilane <=> Uroporphyrinogen III + H2O (R03165, EC 4.2.1.75). Catalysed by uroporphyrinogen III methyltransferase / synthase: ABD05_02140.
(7) Uroporphyrinogen III <=> Coproporphyrinogen III. Uroporphyrinogen III <=> Coproporphyrinogen III + 4 CO2 (R03197, EC 4.1.1.37). Catalysed by uroporphyrinogen decarboxylase: ABD05_06575.
(8) Coproporphyrinogen III <=> Protoporphyrinogen IX. Coproporphyrinogen III + Oxygen <=> Protoporphyrinogen IX + 2 CO2 + 2 H2O (R03220, EC 1.3.3.3). Catalysed by coproporphyrinogen III oxidase: ABD05_01515. Alternatively: Coproporphyrinogen III + 2 S-Adenosyl-L-methionine <=> Protoporphyrinogen IX + 2 CO2 + 2 L-Methionine + 2 5'-Deoxyadenosine (R06895, EC 1.3.98.3). Catalysed by oxygen-independent coproporphyrinogen III oxidase: ABD05_10190.
(9) Protoporphyrinogen IX <=> Protoporphyrin. Protoporphyrinogen IX + 3 Acceptor <=> Protoporphyrin + 3 Reduced acceptor (R12605, EC 1.3.99.-). Catalysed by protoporphyrinogen IX oxidase: ABD05_08860, ABD05_22635.
(10) Protoporphyrin <=> Heme. Protoporphyrin + Fe2+ <=> Heme + 2 H+ (R00310, EC 4.98.1.1). Catalysed by protoporphyrin/coproporphyrin ferrochelatase: ABD05_09305.

[Histidine biosynthesis, PRPP => histidine (module M00026, complete in this genome)]
(1) 5-Phospho-alpha-D-ribose 1-diphosphate <=> 1-(5-Phospho-D-ribosyl)-ATP. 1-(5-Phospho-D-ribosyl)-ATP + Diphosphate <=> ATP + 5-Phospho-alpha-D-ribose 1-diphosphate (R01071, EC 2.4.2.17). Catalysed by ATP phosphoribosyltransferase: hisG (ABD05_07780); ATP phosphoribosyltransferase regulatory subunit: hisZ (ABD05_15190).
(2) 1-(5-Phospho-D-ribosyl)-ATP <=> Phosphoribosyl-AMP. 1-(5-Phospho-D-ribosyl)-ATP + H2O <=> Phosphoribosyl-AMP + Diphosphate (R04035, EC 3.6.1.31). Catalysed by phosphoribosyl-ATP pyrophosphohydrolase: ABD05_07825.
(3) Phosphoribosyl-AMP <=> 5-(5-Phospho-D-ribosylaminoformimino)-1-(5-phosphoribosyl)-imidazole-4-carboxamide. Phosphoribosyl-AMP + H2O <=> 5-(5-Phospho-D-ribosylaminoformimino)-1-(5-phosphoribosyl)-imidazole-4-carboxamide (R04037, EC 3.5.4.19). Catalysed by phosphoribosyl-AMP cyclohydrolase: ABD05_07820.
(4) 5-(5-Phospho-D-ribosylaminoformimino)-1-(5-phosphoribosyl)-imidazole-4-carboxamide <=> N-(5'-Phospho-D-1'-ribulosylformimino)-5-amino-1-(5''-phospho-D-ribosyl)-4-imidazolecarboxamide (R04640, EC 5.3.1.16). Catalysed by phosphoribosylformimino-5-aminoimidazole carboxamide ribotide isomerase: ABD05_07810.
(5) N-(5'-Phospho-D-1'-ribulosylformimino)-5-amino-1-(5''-phospho-D-ribosyl)-4-imidazolecarboxamide <=> D-erythro-1-(Imidazol-4-yl)glycerol 3-phosphate. N-(5'-Phospho-D-1'-ribulosylformimino)-5-amino-1-(5''-phospho-D-ribosyl)-4-imidazolecarboxamide + L-Glutamine <=> D-erythro-1-(Imidazol-4-yl)glycerol 3-phosphate + 1-(5'-Phosphoribosyl)-5-amino-4-imidazolecarboxamide + L-Glutamate (R04558, EC 4.3.2.10). Catalysed by imidazole glycerol-phosphate synthase subunit HisF: ABD05_07815; imidazole glycerol-phosphate synthase subunit HisH: hisH (ABD05_07805).
(6) D-erythro-1-(Imidazol-4-yl)glycerol 3-phosphate <=> 3-(Imidazol-4-yl)-2-oxopropyl phosphate. D-erythro-1-(Imidazol-4-yl)glycerol 3-phosphate <=> 3-(Imidazol-4-yl)-2-oxopropyl phosphate + H2O (R03457, EC 4.2.1.19). Catalysed by imidazoleglycerol-phosphate dehydratase: ABD05_07795.
(7) 3-(Imidazol-4-yl)-2-oxopropyl phosphate <=> L-Histidinol phosphate. L-Histidinol phosphate + 2-Oxoglutarate <=> 3-(Imidazol-4-yl)-2-oxopropyl phosphate + L-Glutamate (R03243, EC 2.6.1.9). Catalysed by histidinol-phosphate aminotransferase: ABD05_04065, ABD05_07790, ABD05_33850.
(8) L-Histidinol phosphate <=> L-Histidinol. L-Histidinol phosphate + H2O <=> L-Histidinol + Orthophosphate (R03013, EC 3.1.3.15). Catalysed by histidinol-phosphatase: ABD05_09360.
(9) L-Histidinol <=> L-Histidinal. L-Histidinol + NAD+ <=> L-Histidinal + NADH + H+ (R03012, EC 1.1.1.23). Catalysed by histidinol dehydrogenase: ABD05_07785.
(10) L-Histidinal <=> L-Histidine. L-Histidinal + H2O + NAD+ <=> L-Histidine + NADH + H+ (R01163, EC 1.1.1.23). Catalysed by histidinol dehydrogenase: ABD05_07785.

[Lysine biosynthesis, succinyl-DAP pathway, aspartate => lysine (module M00016, complete in this genome)]
(1) L-Aspartate <=> 4-Phospho-L-aspartate. ATP + L-Aspartate <=> ADP + 4-Phospho-L-aspartate (R00480, EC 2.7.2.4). Catalysed by aspartate kinase: ABD05_00295.
(2) 4-Phospho-L-aspartate <=> L-Aspartate 4-semialdehyde. L-Aspartate 4-semialdehyde + Orthophosphate + NADP+ <=> 4-Phospho-L-aspartate + NADPH + H+ (R02291, EC 1.2.1.11). Catalysed by aspartate-semialdehyde dehydrogenase: ABD05_16860.
(3) L-Aspartate 4-semialdehyde <=> (2S,4S)-4-Hydroxy-2,3,4,5-tetrahydrodipicolinate. L-Aspartate 4-semialdehyde + Pyruvate <=> (2S,4S)-4-Hydroxy-2,3,4,5-tetrahydrodipicolinate + H2O (R10147, EC 4.3.3.7). Catalysed by 4-hydroxy-tetrahydrodipicolinate synthase: ABD05_00390, ABD05_04785, ABD05_21835, ABD05_34200.
(4) (2S,4S)-4-Hydroxy-2,3,4,5-tetrahydrodipicolinate <=> 2,3,4,5-Tetrahydrodipicolinate. 2,3,4,5-Tetrahydrodipicolinate + NAD+ + H2O <=> (2S,4S)-4-Hydroxy-2,3,4,5-tetrahydrodipicolinate + NADH + H+ (R04198, EC 1.17.1.8). Catalysed by 4-hydroxy-tetrahydrodipicolinate reductase: ABD05_08825. Alternatively: 2,3,4,5-Tetrahydrodipicolinate + NADP+ + H2O <=> (2S,4S)-4-Hydroxy-2,3,4,5-tetrahydrodipicolinate + NADPH + H+ (R04199, EC 1.17.1.8). Catalysed by 4-hydroxy-tetrahydrodipicolinate reductase: ABD05_08825.
(5) 2,3,4,5-Tetrahydrodipicolinate <=> N-Succinyl-2-L-amino-6-oxoheptanedioate. Succinyl-CoA + 2,3,4,5-Tetrahydrodipicolinate + H2O <=> CoA + N-Succinyl-2-L-amino-6-oxoheptanedioate (R04365, EC 2.3.1.117). Catalysed by 2,3,4,5-tetrahydropyridine-2,6-dicarboxylate N-succinyltransferase: ABD05_00050.
(6) N-Succinyl-2-L-amino-6-oxoheptanedioate <=> N-Succinyl-LL-2,6-diaminoheptanedioate. N-Succinyl-LL-2,6-diaminoheptanedioate + 2-Oxoglutarate <=> N-Succinyl-2-L-amino-6-oxoheptanedioate + L-Glutamate (R04475, EC 2.6.1.17). Catalysed by acetylornithine/N-succinyldiaminopimelate aminotransferase: argD (ABD05_02505); N-succinyldiaminopimelate aminotransferase: ABD05_00045.
(7) N-Succinyl-LL-2,6-diaminoheptanedioate <=> LL-2,6-Diaminoheptanedioate. N-Succinyl-LL-2,6-diaminoheptanedioate + H2O <=> Succinate + LL-2,6-Diaminoheptanedioate (R02734, EC 3.5.1.18). Catalysed by succinyl-diaminopimelate desuccinylase: ABD05_00060.
(8) LL-2,6-Diaminoheptanedioate <=> meso-2,6-Diaminoheptanedioate (R02735, EC 5.1.1.7). Catalysed by diaminopimelate epimerase: ABD05_05465, ABD05_21880.
(9) meso-2,6-Diaminoheptanedioate <=> L-Lysine. meso-2,6-Diaminoheptanedioate <=> L-Lysine + CO2 (R00451, EC 4.1.1.20). Catalysed by diaminopimelate decarboxylase: ABD05_25305, ABD05_30860, ABD05_33770.

[Cobalamin biosynthesis, cobyrinate a,c-diamide => cobalamin (module M00122, complete in this genome)]
(1) Cob(II)yrinate a,c diamide <=> Adenosyl cobyrinate a,c diamide. 2 ATP + 2 Cob(II)yrinate a,c diamide + [Reduced NADPH---hemoprotein reductase] <=> 2 Triphosphate + 2 Adenosyl cobyrinate a,c diamide + [Oxidized NADPH---hemoprotein reductase] (R12184, EC 2.5.1.17). Catalysed by cob(I)alamin adenosyltransferase: ABD05_09255; cob(I)alamin adenosyltransferase: ABD05_14120.
(2) Adenosyl cobyrinate a,c diamide <=> Adenosyl cobyrinate hexaamide. Adenosyl cobyrinate a,c diamide + 4 L-Glutamine + 4 ATP + 4 H2O <=> Adenosyl cobyrinate hexaamide + 4 L-Glutamate + 4 Orthophosphate + 4 ADP (R05225, EC 6.3.5.10). Catalysed by adenosylcobyric acid synthase: ABD05_02270.
(3) Adenosyl cobyrinate hexaamide <=> Adenosyl cobinamide. ATP + Adenosyl cobyrinate hexaamide + (R)-1-Aminopropan-2-ol <=> ADP + Orthophosphate + Adenosyl cobinamide (R07302, EC 6.3.1.10). Catalysed by cobalamin biosynthesis protein CobC: ABD05_02285; adenosylcobinamide-phosphate synthase: ABD05_02280, ABD05_10985.
(4) Adenosyl cobinamide <=> Adenosyl cobinamide phosphate. Adenosyl cobinamide + ATP <=> Adenosyl cobinamide phosphate + ADP (R05221, EC 2.7.1.156). Catalysed by adenosylcobinamide kinase / adenosylcobinamide-phosphate guanylyltransferase: ABD05_02275. Alternatively: Adenosyl cobinamide + GTP <=> Adenosyl cobinamide phosphate + GDP (R06558, EC 2.7.1.156). Catalysed by adenosylcobinamide kinase / adenosylcobinamide-phosphate guanylyltransferase: ABD05_02275.
- Alternative to steps 3-4: Adenosyl cobyrinate hexaamide <=> Adenosyl cobinamide phosphate. Adenosyl cobyrinate hexaamide + D-1-Aminopropan-2-ol O-phosphate + ATP <=> Adenosyl cobinamide phosphate + ADP + Orthophosphate (R06529, EC 6.3.1.10). Catalysed by cobalamin biosynthesis protein CobC: ABD05_02285; adenosylcobinamide-phosphate synthase: ABD05_02280, ABD05_10985.
(5) Adenosyl cobinamide phosphate <=> Adenosine-GDP-cobinamide. Adenosyl cobinamide phosphate + GTP <=> Adenosine-GDP-cobinamide + Diphosphate (R05222, EC 2.7.7.62). Catalysed by adenosylcobinamide kinase / adenosylcobinamide-phosphate guanylyltransferase: ABD05_02275.
(6) New starting compound: Dimethylbenzimidazole <=> N1-(5-Phospho-alpha-D-ribosyl)-5,6-dimethylbenzimidazole. Nicotinate D-ribonucleotide + Dimethylbenzimidazole <=> Nicotinate + N1-(5-Phospho-alpha-D-ribosyl)-5,6-dimethylbenzimidazole + H+ (R04148, EC 2.4.2.21). Catalysed by nicotinate-nucleotide--dimethylbenzimidazole phosphoribosyltransferase: ABD05_02305.
(7) N1-(5-Phospho-alpha-D-ribosyl)-5,6-dimethylbenzimidazole <=> alpha-Ribazole. N1-(5-Phospho-alpha-D-ribosyl)-5,6-dimethylbenzimidazole + H2O <=> alpha-Ribazole + Orthophosphate (R04594, EC 3.1.3.73). Catalysed by alpha-ribazole phosphatase: ABD05_02295.
(8) Adenosine-GDP-cobinamide + alpha-Ribazole <=> Cobamide coenzyme. Cobamide coenzyme + GMP <=> Adenosine-GDP-cobinamide + alpha-Ribazole (R05223, EC 2.7.8.26). Catalysed by adenosylcobinamide-GDP ribazoletransferase: ABD05_02300.

[Methylcitrate cycle (module M00982, complete in this genome)]
(1) Oxaloacetate + Propanoyl-CoA <=> 2-Methylcitrate. 2-Methylcitrate + CoA <=> Propanoyl-CoA + Oxaloacetate + H2O (R00931, EC 2.3.3.5). Catalysed by 2-methylcitrate synthase: ABD05_22195.
(2) 2-Methylcitrate <=> 2-Methyl-trans-aconitate. 2-Methylcitrate <=> 2-Methyl-trans-aconitate + H2O (R11263, EC 4.2.1.117). Catalysed by 2-methylcitrate dehydratase (2-methyl-trans-aconitate forming): ABD05_22200.
(3) 2-Methyl-trans-aconitate <=> (Z)-But-2-ene-1,2,3-tricarboxylate (R11264, EC 5.3.3.-). Catalysed by 2-methylaconitate isomerase: ABD05_22205.
- Alternative to steps 2-3: 2-Methylcitrate <=> (Z)-But-2-ene-1,2,3-tricarboxylate. 2-Methylcitrate <=> (Z)-But-2-ene-1,2,3-tricarboxylate + H2O (R04424, EC 4.2.1.79). Catalysed by 2-methylcitrate dehydratase: prpD (ABD05_16990), ABD05_32515.
(4) (Z)-But-2-ene-1,2,3-tricarboxylate <=> (2S,3R)-3-Hydroxybutane-1,2,3-tricarboxylate. (2S,3R)-3-Hydroxybutane-1,2,3-tricarboxylate <=> (Z)-But-2-ene-1,2,3-tricarboxylate + H2O (R04425, EC 4.2.1.99). Catalysed by aconitate hydratase 2 / 2-methylisocitrate dehydratase: ABD05_26465; aconitate hydratase A / 2-methylisocitrate dehydratase: acnA.
(5) (2S,3R)-3-Hydroxybutane-1,2,3-tricarboxylate <=> Succinate. (2S,3R)-3-Hydroxybutane-1,2,3-tricarboxylate <=> Pyruvate + Succinate (R00409, EC 4.1.3.30). Catalysed by isocitrate/methylisocitrate lyase: ABD05_00140, ABD05_24105; methylisocitrate lyase: prpB (ABD05_22190).
(6) Succinate <=> Fumarate. Reaction R02164 (ABD05_16955, sdhB, ABD05_16965, ABD05_16960), as in step 8 of module M00009.
(7) Fumarate <=> (S)-Malate. Reaction R01082 (ABD05_00980, ABD05_11060), as in step 9 of module M00009.
(8) (S)-Malate <=> Oxaloacetate. Reaction R00342 (ABD05_16975), as in step 10 of module M00009. Alternatively: Reaction R00361 (ABD05_20360), as in step 10 of module M00009.

[Riboflavin biosynthesis, plants and bacteria, GTP => riboflavin/FMN/FAD (module M00125, complete in this genome)]
(1) GTP <=> 2,5-Diamino-6-(5-phospho-D-ribosylamino)pyrimidin-4(3H)-one. GTP + 4 H2O <=> Formate + 2,5-Diamino-6-(5-phospho-D-ribosylamino)pyrimidin-4(3H)-one + 2 Orthophosphate (R00425, EC 3.5.4.25). Catalysed by GTP cyclohydrolase II: ABD05_26125; 3,4-dihydroxy 2-butanone 4-phosphate synthase / GTP cyclohydrolase II: ABD05_10340, ABD05_28540.
(2) 2,5-Diamino-6-(5-phospho-D-ribosylamino)pyrimidin-4(3H)-one <=> 5-Amino-6-(5'-phosphoribosylamino)uracil. 2,5-Diamino-6-(5-phospho-D-ribosylamino)pyrimidin-4(3H)-one + H2O <=> 5-Amino-6-(5'-phosphoribosylamino)uracil + Ammonia (R03459, EC 3.5.4.26). Catalysed by diaminohydroxyphosphoribosylaminopyrimidine deaminase / 5-amino-6-(5-phosphoribosylamino)uracil reductase: ABD05_10365.
(3) 5-Amino-6-(5'-phosphoribosylamino)uracil <=> 5-Amino-6-(5'-phospho-D-ribitylamino)uracil. 5-Amino-6-(5'-phospho-D-ribitylamino)uracil + NADP+ <=> 5-Amino-6-(5'-phosphoribosylamino)uracil + NADPH + H+ (R03458, EC 1.1.1.193). Catalysed by diaminohydroxyphosphoribosylaminopyrimidine deaminase / 5-amino-6-(5-phosphoribosylamino)uracil reductase: ABD05_10365.
(4) 5-Amino-6-(5'-phospho-D-ribitylamino)uracil <=> 5-Amino-6-(1-D-ribitylamino)uracil. 5-Amino-6-(5'-phospho-D-ribitylamino)uracil + H2O <=> 5-Amino-6-(1-D-ribitylamino)uracil + Orthophosphate (R07280, EC 3.1.3.104). Catalysed by FMN hydrolase / 5-amino-6-(5-phospho-D-ribitylamino)uracil phosphatase: ABD05_18840.
(5) New starting compound: D-Ribulose 5-phosphate <=> L-3,4-Dihydroxybutan-2-one 4-phosphate. D-Ribulose 5-phosphate <=> L-3,4-Dihydroxybutan-2-one 4-phosphate + Formate (R07281, EC 4.1.99.12). Catalysed by 3,4-dihydroxy 2-butanone 4-phosphate synthase: ABD05_03470; 3,4-dihydroxy 2-butanone 4-phosphate synthase / GTP cyclohydrolase II: ABD05_10340, ABD05_28540.
(6) 5-Amino-6-(1-D-ribitylamino)uracil + L-3,4-Dihydroxybutan-2-one 4-phosphate <=> 6,7-Dimethyl-8-(D-ribityl)lumazine. 5-Amino-6-(1-D-ribitylamino)uracil + L-3,4-Dihydroxybutan-2-one 4-phosphate <=> 6,7-Dimethyl-8-(D-ribityl)lumazine + 2 H2O + Orthophosphate (R04457, EC 2.5.1.78). Catalysed by 6,7-dimethyl-8-ribityllumazine synthase: ABD05_10335, ABD05_28085.
(7) 6,7-Dimethyl-8-(D-ribityl)lumazine <=> Riboflavin. 2 6,7-Dimethyl-8-(D-ribityl)lumazine <=> Riboflavin + 5-Amino-6-(1-D-ribitylamino)uracil (R00066, EC 2.5.1.9). Catalysed by riboflavin synthase: ABD05_10360, ABD05_17640.
(8) Riboflavin <=> FMN. ATP + Riboflavin <=> ADP + FMN (R00549, EC 2.7.1.26). Catalysed by riboflavin kinase / FMN adenylyltransferase: ABD05_02605.
(9) FMN <=> FAD. ATP + FMN <=> Diphosphate + FAD (R00161, EC 2.7.7.2). Catalysed by riboflavin kinase / FMN adenylyltransferase: ABD05_02605.

[Leucine degradation, leucine => acetoacetate + acetyl-CoA (module M00036, complete in this genome)]
(1) L-Leucine <=> 4-Methyl-2-oxopentanoate. L-Leucine + 2-Oxoglutarate <=> 4-Methyl-2-oxopentanoate + L-Glutamate (R01090, EC 2.6.1.42). Catalysed by branched-chain amino acid aminotransferase: ABD05_03205.
(2) 4-Methyl-2-oxopentanoate + Enzyme N6-(lipoyl)lysine => [Dihydrolipoyllysine-residue (2-methylpropanoyl)transferase] S-(3-methylbutanoyl)dihydrolipoyllysine. 4-Methyl-2-oxopentanoate + Thiamin diphosphate <=> 3-Methyl-1-hydroxybutyl-ThPP + CO2 (R07601, EC 1.2.4.4). Catalysed by 2-oxoisovalerate dehydrogenase E1 component subunit alpha: ABD05_11940; 2-oxoisovalerate dehydrogenase E1 component subunit beta: ABD05_11945. Then: 3-Methyl-1-hydroxybutyl-ThPP + Enzyme N6-(lipoyl)lysine <=> [Dihydrolipoyllysine-residue (2-methylpropanoyl)transferase] S-(3-methylbutanoyl)dihydrolipoyllysine + Thiamin diphosphate (R07602, EC 1.2.4.4). Catalysed by 2-oxoisovalerate dehydrogenase E1 component subunit alpha: ABD05_11940; 2-oxoisovalerate dehydrogenase E1 component subunit beta: ABD05_11945.
(3) [Dihydrolipoyllysine-residue (2-methylpropanoyl)transferase] S-(3-methylbutanoyl)dihydrolipoyllysine <=> 3-Methylbutanoyl-CoA + Enzyme N6-(dihydrolipoyl)lysine. 3-Methylbutanoyl-CoA + Enzyme N6-(dihydrolipoyl)lysine <=> CoA + [Dihydrolipoyllysine-residue (2-methylpropanoyl)transferase] S-(3-methylbutanoyl)dihydrolipoyllysine (R04097, EC 2.3.1.168). Catalysed by 2-oxoisovalerate dehydrogenase E2 component (dihydrolipoyl transacylase): ABD05_11950.
(4) Enzyme N6-(dihydrolipoyl)lysine <=> Enzyme N6-(lipoyl)lysine. Reaction R07618 (ABD05_00590, ABD05_11955, ABD05_13345), as in step 6 of module M00009.
(5) From the product of step 3: 3-Methylbutanoyl-CoA <=> 3-Methylcrotonyl-CoA. 3-Methylbutanoyl-CoA + FAD <=> 3-Methylcrotonyl-CoA + FADH2 (R04095, EC 1.3.8.4, 1.3.8.7). Catalysed by acyl-CoA dehydrogenase: ABD05_14195, ABD05_20580, ABD05_29470, ABD05_33785; isovaleryl-CoA dehydrogenase: ABD05_23425.
(6) 3-Methylcrotonyl-CoA <=> 3-Methylglutaconyl-CoA. ATP + 3-Methylcrotonyl-CoA + HCO3- <=> ADP + Orthophosphate + 3-Methylglutaconyl-CoA (R04138, EC 6.4.1.4). Catalysed by 3-methylcrotonyl-CoA carboxylase alpha subunit: ABD05_23440; 3-methylcrotonyl-CoA carboxylase beta subunit: ABD05_23430.
(7) 3-Methylglutaconyl-CoA <=> (S)-3-Hydroxy-3-methylglutaryl-CoA. (S)-3-Hydroxy-3-methylglutaryl-CoA <=> 3-Methylglutaconyl-CoA + H2O (R02085, EC 4.2.1.18). Catalysed by methylglutaconyl-CoA hydratase: ABD05_23435, ABD05_27345.
(8) (S)-3-Hydroxy-3-methylglutaryl-CoA <=> Acetoacetate. (S)-3-Hydroxy-3-methylglutaryl-CoA <=> Acetyl-CoA + Acetoacetate (R01360, EC 4.1.3.4). Catalysed by hydroxymethylglutaryl-CoA lyase: ABD05_04835, ABD05_14390, ABD05_22400.

[Gluconeogenesis, oxaloacetate => fructose-6P (module M00003, complete in this genome)]
(1) Oxaloacetate <=> Phosphoenolpyruvate. GTP + Oxaloacetate <=> GDP + Phosphoenolpyruvate + CO2 (R00431, EC 4.1.1.32). Catalysed by phosphoenolpyruvate carboxykinase (GTP): ABD05_28015. Alternatively: ITP + Oxaloacetate <=> IDP + Phosphoenolpyruvate + CO2 (R00726, EC 4.1.1.32). Catalysed by phosphoenolpyruvate carboxykinase (GTP): ABD05_28015.
(2) Phosphoenolpyruvate <=> 2-Phospho-D-glycerate. 2-Phospho-D-glycerate <=> Phosphoenolpyruvate + H2O (R00658, EC 4.2.1.11). Catalysed by enolase 1/2/3: eno (ABD05_00450).
(3) 2-Phospho-D-glycerate <=> 3-Phospho-D-glycerate (R01518, EC 5.4.2.11). Catalysed by 2,3-bisphosphoglycerate-dependent phosphoglycerate mutase: gpmA (ABD05_04325); 2,3-bisphosphoglycerate-dependent phosphoglycerate mutase: ABD05_09000.
(4) 3-Phospho-D-glycerate <=> 3-Phospho-D-glyceroyl phosphate. ATP + 3-Phospho-D-glycerate <=> ADP + 3-Phospho-D-glyceroyl phosphate (R01512, EC 2.7.2.3). Catalysed by phosphoglycerate kinase: ABD05_03190.
(5) 3-Phospho-D-glyceroyl phosphate <=> D-Glyceraldehyde 3-phosphate. D-Glyceraldehyde 3-phosphate + Orthophosphate + NAD+ <=> 3-Phospho-D-glyceroyl phosphate + NADH + H+ (R01061, EC 1.2.1.12). Catalysed by glyceraldehyde 3-phosphate dehydrogenase (phosphorylating): gapA (ABD05_08775).
(6) D-Glyceraldehyde 3-phosphate <=> Glycerone phosphate (R01015, EC 5.3.1.1). Catalysed by triosephosphate isomerase (TIM): ABD05_01290.
(7) Glycerone phosphate + D-Glyceraldehyde 3-phosphate <=> D-Fructose 1,6-bisphosphate. D-Fructose 1,6-bisphosphate <=> Glycerone phosphate + D-Glyceraldehyde 3-phosphate (R01068, EC 4.1.2.13). Catalysed by fructose-bisphosphate aldolase, class II: ABD05_03180.
(8) D-Fructose 1,6-bisphosphate <=> D-Fructose 6-phosphate. D-Fructose 1,6-bisphosphate + H2O <=> D-Fructose 6-phosphate + Orthophosphate (R00762, EC 3.1.3.11). Catalysed by fructose-1,6-bisphosphatase I: ABD05_10670.

[Ubiquinone biosynthesis, prokaryotes, chorismate (+ polyprenyl-PP) => ubiquinol (module M00117, complete in this genome)]
(1) Chorismate <=> 4-Hydroxybenzoate. 4-Hydroxybenzoate + Pyruvate <=> Chorismate (R01302, EC 4.1.3.40). Catalysed by chorismate lyase: ABD05_01760; chorismate lyase / 3-hydroxybenzoate synthase: ABD05_03820.
(2) 4-Hydroxybenzoate + all-trans-Polyprenyl diphosphate <=> 4-Hydroxy-3-polyprenylbenzoate. all-trans-Polyprenyl diphosphate + 4-Hydroxybenzoate <=> 4-Hydroxy-3-polyprenylbenzoate + Diphosphate (R05000, EC 2.5.1.39). Catalysed by 4-hydroxybenzoate polyprenyltransferase: ABD05_09220.
(3) 4-Hydroxy-3-polyprenylbenzoate <=> 2-Polyprenylphenol. 2-Polyprenylphenol + CO2 <=> 4-Hydroxy-3-polyprenylbenzoate (R04985, EC 4.1.1.98). Catalysed by 4-hydroxy-3-polyprenylbenzoate decarboxylase: ABD05_10315; flavin prenyltransferase: ABD05_08115.
(4) 2-Polyprenylphenol <=> 2-Polyprenyl-6-hydroxyphenol. 2-Polyprenylphenol + NADPH + H+ + Oxygen <=> 2-Polyprenyl-6-hydroxyphenol + NADP+ + H2O (R08768, EC 1.14.13.240). Catalysed by 2-polyprenylphenol 6-hydroxylase: ABD05_08200.
(5) 2-Polyprenyl-6-hydroxyphenol <=> 2-Polyprenyl-6-methoxyphenol. 2-Polyprenyl-6-hydroxyphenol + S-Adenosyl-L-methionine <=> 2-Polyprenyl-6-methoxyphenol + S-Adenosyl-L-homocysteine (R08769, EC 2.1.1.222). Catalysed by 2-polyprenyl-6-hydroxyphenyl methylase / 3-demethylubiquinone-9 3-methyltransferase: ABD05_10800.
(6) 2-Polyprenyl-6-methoxyphenol <=> 2-Methoxy-6-all-trans-polyprenyl-1,4-benzoquinol. 2-Polyprenyl-6-methoxyphenol + Oxygen <=> 2-Methoxy-6-all-trans-polyprenyl-1,4-benzoquinol + H2O (R12658, EC 1.14.13.-). Catalysed by 2-octaprenyl-6-methoxyphenol hydroxylase: ABD05_09045.
(7) 2-Methoxy-6-all-trans-polyprenyl-1,4-benzoquinol <=> 5-Methoxy-2-methyl-3-(all-trans-polyprenyl)benzene-1,4-diol. S-Adenosyl-L-methionine + 2-Methoxy-6-all-trans-polyprenyl-1,4-benzoquinol <=> S-Adenosyl-L-homocysteine + 5-Methoxy-2-methyl-3-(all-trans-polyprenyl)benzene-1,4-diol (R09737, EC 2.1.1.201). Catalysed by demethylmenaquinone methyltransferase / 2-methoxy-6-polyprenyl-1,4-benzoquinol methylase: ABD05_03680.
(8) 5-Methoxy-2-methyl-3-(all-trans-polyprenyl)benzene-1,4-diol <=> 3-Demethylubiquinol. 5-Methoxy-2-methyl-3-(all-trans-polyprenyl)benzene-1,4-diol + Reduced acceptor + Oxygen <=> 3-Demethylubiquinol + Acceptor + H2O (R12067, EC 1.14.99.60). Catalysed by 3-demethoxyubiquinol 3-hydroxylase: ABD05_08340.
(9) 3-Demethylubiquinol <=> Ubiquinol. S-Adenosyl-L-methionine + 3-Demethylubiquinol <=> S-Adenosyl-L-homocysteine + Ubiquinol (R12657, EC 2.1.1.64). Catalysed by 2-polyprenyl-6-hydroxyphenyl methylase / 3-demethylubiquinone-9 3-methyltransferase: ABD05_10800.

[Deoxyribonucleotide biosynthesis, ADP/GDP/CDP/UDP => dATP/dGTP/dCTP/dUTP (module M00053, complete in this genome)]
(1) ADP <=> dADP. dADP + Thioredoxin disulfide + H2O <=> Thioredoxin + ADP (R02017, EC 1.17.4.1). Catalysed by ribonucleoside-diphosphate reductase alpha chain: ABD05_08570; ribonucleoside-diphosphate reductase beta chain: ABD05_08575.
(2) dADP <=> dATP. ATP + dADP <=> ADP + dATP (R01137, EC 2.7.4.6). Catalysed by nucleoside-diphosphate kinase: ABD05_15255.
(3) New starting compound: GDP <=> dGDP. dGDP + Thioredoxin disulfide + H2O <=> GDP + Thioredoxin (R02019, EC 1.17.4.1). Catalysed by ribonucleoside-diphosphate reductase alpha chain: ABD05_08570; ribonucleoside-diphosphate reductase beta chain: ABD05_08575.
(4) dGDP <=> dGTP. ATP + dGDP <=> ADP + dGTP (R01857, EC 2.7.4.6). Catalysed by nucleoside-diphosphate kinase: ABD05_15255.
(5) New starting compound: CDP <=> dCDP. dCDP + Thioredoxin disulfide + H2O <=> Thioredoxin + CDP (R02024, EC 1.17.4.1). Catalysed by ribonucleoside-diphosphate reductase alpha chain: ABD05_08570; ribonucleoside-diphosphate reductase beta chain: ABD05_08575.
(6) dCDP <=> dCTP. ATP + dCDP <=> ADP + dCTP (R02326, EC 2.7.4.6). Catalysed by nucleoside-diphosphate kinase: ABD05_15255.
(7) New starting compound: UDP <=> dUDP. dUDP + Thioredoxin disulfide + H2O <=> Thioredoxin + UDP (R02018, EC 1.17.4.1). Catalysed by ribonucleoside-diphosphate reductase alpha chain: ABD05_08570; ribonucleoside-diphosphate reductase beta chain: ABD05_08575.
(8) dUDP <=> dUTP. ATP + dUDP <=> ADP + dUTP (R02331, EC 2.7.4.6). Catalysed by nucleoside-diphosphate kinase: ABD05_15255.

[NAD biosynthesis, aspartate => quinolinate => NAD (module M00115, complete in this genome)]
(1) L-Aspartate <=> Iminoaspartate. L-Aspartate + Oxygen <=> Iminoaspartate + Hydrogen peroxide (R00481, EC 1.4.3.16). Catalysed by L-aspartate oxidase: ABD05_02570. Alternatively: L-Aspartate + NAD+ <=> Iminoaspartate + NADH + H+ (R07410, EC 1.4.1.21). Catalysed by aspartate dehydrogenase: ABD05_26430. Alternatively: L-Aspartate + NADP+ <=> Iminoaspartate + NADPH + H+ (R07407, EC 1.4.1.21). Catalysed by aspartate dehydrogenase: ABD05_26430.
(2) Iminoaspartate <=> Quinolinate. Quinolinate + 2 H2O + Orthophosphate <=> Iminoaspartate + Glycerone phosphate (R04292, EC 2.5.1.72). Catalysed by quinolinate synthase: ABD05_02580.
(3) Quinolinate <=> Nicotinate D-ribonucleotide. Nicotinate D-ribonucleotide + Diphosphate + CO2 <=> Quinolinate + 5-Phospho-alpha-D-ribose 1-diphosphate (R03348, EC 2.4.2.19). Catalysed by nicotinate-nucleotide pyrophosphorylase (carboxylating): ABD05_02575.
(4) Nicotinate D-ribonucleotide <=> Deamino-NAD+. ATP + Nicotinate D-ribonucleotide <=> Diphosphate + Deamino-NAD+ (R03005, EC 2.7.7.1, 2.7.7.18). Catalysed by nicotinate-nucleotide adenylyltransferase: ABD05_01520; bifunctional NMN adenylyltransferase/nudix hydrolase: ABD05_25250.
(5) Deamino-NAD+ <=> NAD+. ATP + Deamino-NAD+ + Ammonia <=> AMP + Diphosphate + NAD+ (R00189, EC 6.3.1.5). Catalysed by NAD+ synthase: ABD05_23200. Alternatively: ATP + Deamino-NAD+ + L-Glutamine + H2O <=> AMP + Diphosphate + NAD+ + L-Glutamate (R00257, EC 6.3.5.1). Catalysed by NAD+ synthase (glutamine-hydrolysing): ABD05_02085.

[Benzoate degradation, benzoate => catechol / methylbenzoate => methylcatechol (module M00551, complete in this genome)]
(1) Benzoate <=> (1R,6S)-1,6-Dihydroxycyclohexa-2,4-diene-1-carboxylate. Benzoate + NADH + H+ + Oxygen <=> (1R,6S)-1,6-Dihydroxycyclohexa-2,4-diene-1-carboxylate + NAD+ (R05621, EC 1.14.12.10). Catalysed by benzoate/toluate 1,2-dioxygenase subunit alpha: ABD05_32055; benzoate/toluate 1,2-dioxygenase subunit beta: ABD05_32060; benzoate/toluate 1,2-dioxygenase reductase component: ABD05_32065.
(2) (1R,6S)-1,6-Dihydroxycyclohexa-2,4-diene-1-carboxylate <=> Catechol. (1R,6S)-1,6-Dihydroxycyclohexa-2,4-diene-1-carboxylate + NAD+ <=> Catechol + NADH + CO2 + H+ (R00813, EC 1.3.1.25). Catalysed by dihydroxycyclohexadiene carboxylate dehydrogenase: benD (ABD05_32070).
(3) New starting compound: Toluate <=> cis-1,2-Dihydroxy-4-methylcyclohexa-3,5-diene-1-carboxylate. Toluate + Oxygen + NADH + H+ <=> cis-1,2-Dihydroxy-4-methylcyclohexa-3,5-diene-1-carboxylate + NAD+ (R05290, EC 1.14.12.-). Catalysed by benzoate/toluate 1,2-dioxygenase subunit alpha: ABD05_32055; benzoate/toluate 1,2-dioxygenase subunit beta: ABD05_32060; benzoate/toluate 1,2-dioxygenase reductase component: ABD05_32065.
(4) cis-1,2-Dihydroxy-4-methylcyclohexa-3,5-diene-1-carboxylate <=> 4-Methylcatechol. cis-1,2-Dihydroxy-4-methylcyclohexa-3,5-diene-1-carboxylate + NAD+ <=> 4-Methylcatechol + CO2 + NADH + H+ (R05292, EC 1.3.1.67). Catalysed by dihydroxycyclohexadiene carboxylate dehydrogenase: benD.
(5) New starting compound: o-Toluate <=> 1,2-Dihydroxy-6-methylcyclohexa-3,5-dienecarboxylate. o-Toluate + Oxygen + NADH + H+ <=> 1,2-Dihydroxy-6-methylcyclohexa-3,5-dienecarboxylate + NAD+ (R05428, EC 1.14.12.-). Catalysed by benzoate/toluate 1,2-dioxygenase subunit alpha: ABD05_32055; benzoate/toluate 1,2-dioxygenase subunit beta: ABD05_32060; benzoate/toluate 1,2-dioxygenase reductase component: ABD05_32065.
(6) 1,2-Dihydroxy-6-methylcyclohexa-3,5-dienecarboxylate <=> 2,3-Dihydroxytoluene. 1,2-Dihydroxy-6-methylcyclohexa-3,5-dienecarboxylate + NAD+ <=> 2,3-Dihydroxytoluene + NADH + CO2 + H+ (R05314, EC 1.3.1.68). Catalysed by dihydroxycyclohexadiene carboxylate dehydrogenase: benD.
(7) New starting compound: m-Methylbenzoate <=> 1,6-Dihydroxy-5-methylcyclohexa-2,4-dienecarboxylate. m-Methylbenzoate + NADH + Oxygen + H+ <=> 1,6-Dihydroxy-5-methylcyclohexa-2,4-dienecarboxylate + NAD+ (R05665, EC 1.14.12.-). Catalysed by benzoate/toluate 1,2-dioxygenase subunit alpha: ABD05_32055; benzoate/toluate 1,2-dioxygenase subunit beta: ABD05_32060; benzoate/toluate 1,2-dioxygenase reductase component: ABD05_32065.
(8) 1,6-Dihydroxy-5-methylcyclohexa-2,4-dienecarboxylate <=> 2,3-Dihydroxytoluene. 1,6-Dihydroxy-5-methylcyclohexa-2,4-dienecarboxylate + NAD+ <=> 2,3-Dihydroxytoluene + CO2 + NADH + H+ (R05309, EC 1.3.1.-). Catalysed by dihydroxycyclohexadiene carboxylate dehydrogenase: benD.

[PreQ1 biosynthesis, GTP => 7-Aminomethyl-7-deazaguanine (module M00988, complete in this genome)]
(1) GTP <=> Formamidopyrimidine nucleoside triphosphate. Reaction R00428 (ABD05_21130, ABD05_17245), as in step 1 of module M00126.
(2) Formamidopyrimidine nucleoside triphosphate <=> 2,5-Diaminopyrimidine nucleoside triphosphate. Reaction R05046 (ABD05_21130, ABD05_17245), as in step 2 of module M00126.
(3) 2,5-Diaminopyrimidine nucleoside triphosphate <=> 2,5-Diamino-6-(5'-triphosphoryl-3',4'-trihydroxy-2'-oxopentyl)-amino-4-oxopyrimidine. Reaction R05048 (ABD05_21130, ABD05_17245), as in step 3 of module M00126.
